One subsystem of AGORA2 Staphylococcus aureus M0239, a genome-scale metabolic model of Staphylococcus aureus M0239, version 2.01: 9 reactions and 9 genes.

reaction | equation | compartment | EC | gene rule | PMID
tRNA uracil 4-sulfurtransferase | Adenylyl-[ThiS protein] + S-sulfanylcysteine-[IscS protein] + Nicotinamide adenine dinucleotide phosphate - reduced <=> AMP + HS-[IscS protein] + Nicotinamide adenine dinucleotide phosphate + Thiocarboxy-[ThiS protein] | cytosol | - | 1157018.3.1108_21.peg | -
thiazole phosphate synthesis | ATP + L-cysteine + 1-deoxy-D-xylulose 5-phosphate + L-tyrosine => 4-Hydroxy-benzyl alcohol + 4-Methyl-5-(2-phosphoethyl)-thiazole + L-alanine + AMP + Carbon dioxide + Water + proton + Diphosphate | cytosol | - | SY7_RS09050 and unknown genes | -
thiamine-phosphate diphosphorylase | 2-Methyl-4-amino-5-hydroxymethylpyrimidine diphosphate + 4-Methyl-5-(2-phosphoethyl)-thiazole + proton => Diphosphate + Thiamin monophosphate | cytosol | 2.5.1.3 | SY7_RS11380 | -
Thiamine-phosphate diphosphorylase | 2-Methyl-4-amino-5-hydroxymethylpyrimidine diphosphate + 4-Methyl-5-[2-(phosphonooxy)ethyl]-1,3-thiazole-2-carboxylate + 2 proton <=> Carbon dioxide + Diphosphate + Thiamin monophosphate | cytosol | - | 1157018.3.1465_5.peg | -
Thiamin Pyrophosphokinase (Ec 2.7.6.2) | ATP + Thiamin => AMP + proton + Thiamine diphosphate | cytosol | 2.7.6.2 | SY7_RS07085 | -
thiaminase | Water + Thiamin => 4-Amino-5-hydroxymethyl-2-methylpyrimidine + 4-Methyl-5-(2-hydroxyethyl)-thiazole + proton | cytosol | 3.5.99.2 | SY7_RS11395 | -
hydroxymethylpyrimidine kinase (ATP) | 4-Amino-5-hydroxymethyl-2-methylpyrimidine + ATP => 4-Amino-2-methyl-5-phosphomethylpyrimidine + ADP + proton | cytosol | 2.7.1.49 | SY7_RS11390 | -
phosphomethylpyrimidine kinase | 4-Amino-2-methyl-5-phosphomethylpyrimidine + ATP => 2-Methyl-4-amino-5-hydroxymethylpyrimidine diphosphate + ADP | cytosol | 2.7.4.7 | 1157018.3.1467_18.peg | -
hydroxyethylthiazole kinase | 4-Methyl-5-(2-hydroxyethyl)-thiazole + ATP => 4-Methyl-5-(2-phosphoethyl)-thiazole + ADP + proton | cytosol | 2.7.1.50 | SY7_RS11385 | -

Subsystem: Thiamine metabolism